# Aminoacyl-tRNA biosynthesis - Paenibacillus polymyxa SQR-21
KEGG pathway ppq00970
Organism: Paenibacillus polymyxa SQR-21 (Prokaryotes > Bacteria > Bacilli > Paenibacillus)
Genes are placed on KEGG's reference pathway by orthology. The organism may not use every step.
Class: Genetic Information Processing > Translation

Reactions:
* L-Tyrosine => L-Tyrosyl-tRNA(Tyr). ATP + L-Tyrosine + tRNA(Tyr) <=> AMP + Diphosphate + L-Tyrosyl-tRNA(Tyr) (R02918, EC 6.1.1.1). Catalysed by tyrosyl-tRNA synthetase: tyrS (PPSQR21_031120).
* L-Alanine => L-Alanyl-tRNA. ATP + L-Alanine + tRNA(Ala) <=> AMP + Diphosphate + L-Alanyl-tRNA (R03038, EC 6.1.1.7). Catalysed by alanyl-tRNA synthetase: alaS (PPSQR21_038120), PPSQR21_044170.
* L-Arginine => L-Arginyl-tRNA(Arg). ATP + L-Arginine + tRNA(Arg) <=> AMP + Diphosphate + L-Arginyl-tRNA(Arg) (R03646, EC 6.1.1.19). Catalysed by arginyl-tRNA synthetase: argS (PPSQR21_001250), PPSQR21_020590.
* L-Asparagine => L-Asparaginyl-tRNA(Asn). ATP + L-Asparagine + tRNA(Asn) <=> AMP + Diphosphate + L-Asparaginyl-tRNA(Asn) (R03648, EC 6.1.1.22). Catalysed by asparaginyl-tRNA synthetase: asnS (PPSQR21_028610).
* L-Asparaginyl-tRNA(Asn) => L-Aspartyl-tRNA(Asn). L-Asparaginyl-tRNA(Asn) + L-Glutamate + Orthophosphate + ADP <=> L-Aspartyl-tRNA(Asn) + L-Glutamine + ATP + H2O (R04212, EC 6.3.5.6). Catalysed by aspartyl-tRNA(Asn)/glutamyl-tRNA(Gln) amidotransferase subunit A: PPSQR21_034850, PPSQR21_042680; aspartyl-tRNA(Asn)/glutamyl-tRNA(Gln) amidotransferase subunit B: gatB (PPSQR21_042670); aspartyl-tRNA(Asn)/glutamyl-tRNA(Gln) amidotransferase subunit C: gatC (PPSQR21_042690).
* L-Cysteine => L-Cysteinyl-tRNA(Cys). ATP + L-Cysteine + tRNA(Cys) <=> AMP + Diphosphate + L-Cysteinyl-tRNA(Cys) (R03650, EC 6.1.1.16). Catalysed by cysteinyl-tRNA synthetase: cysS (PPSQR21_045560).
* L-Glutamate => L-Glutamyl-tRNA(Gln). ATP + L-Glutamate + tRNA(Gln) <=> AMP + Diphosphate + L-Glutamyl-tRNA(Gln) (R03651, EC 6.1.1.24). Catalysed by nondiscriminating glutamyl-tRNA synthetase: PPSQR21_045580.
* L-Glutamine => Glutaminyl-tRNA. ATP + L-Glutamine + tRNA(Gln) <=> AMP + Diphosphate + Glutaminyl-tRNA (R03652, EC 6.1.1.18). Catalysed by glutaminyl-tRNA synthetase: PPSQR21_047440.
* Glutaminyl-tRNA => L-Glutamyl-tRNA(Gln). Glutaminyl-tRNA + L-Glutamate + Orthophosphate + ADP <=> L-Glutamyl-tRNA(Gln) + L-Glutamine + ATP + H2O (R03905, EC 6.3.5.7). Catalysed by aspartyl-tRNA(Asn)/glutamyl-tRNA(Gln) amidotransferase subunit A: PPSQR21_034850, PPSQR21_042680; aspartyl-tRNA(Asn)/glutamyl-tRNA(Gln) amidotransferase subunit B: gatB; aspartyl-tRNA(Asn)/glutamyl-tRNA(Gln) amidotransferase subunit C: gatC.
* Glycine => Glycyl-tRNA(Gly). ATP + Glycine + tRNA(Gly) <=> AMP + Diphosphate + Glycyl-tRNA(Gly) (R03654, EC 6.1.1.14). Catalysed by glycyl-tRNA synthetase alpha chain: glyQ (PPSQR21_033940); glycyl-tRNA synthetase beta chain: glyS (PPSQR21_033930).
* L-Histidine => L-Histidyl-tRNA(His). ATP + L-Histidine + tRNA(His) <=> AMP + Diphosphate + L-Histidyl-tRNA(His) (R03655, EC 6.1.1.21). Catalysed by histidyl-tRNA synthetase: hisS (PPSQR21_038300).
* L-Isoleucine => L-Isoleucyl-tRNA(Ile). ATP + L-Isoleucine + tRNA(Ile) <=> AMP + Diphosphate + L-Isoleucyl-tRNA(Ile) (R03656, EC 6.1.1.5). Catalysed by isoleucyl-tRNA synthetase: ileS (PPSQR21_033340).
* L-Leucine => L-Leucyl-tRNA. ATP + L-Leucine + tRNA(Leu) <=> AMP + Diphosphate + L-Leucyl-tRNA (R03657, EC 6.1.1.4). Catalysed by leucyl-tRNA synthetase: leuS (PPSQR21_034490).
* L-Lysine => L-Lysyl-tRNA. ATP + L-Lysine + tRNA(Lys) <=> AMP + Diphosphate + L-Lysyl-tRNA (R03658, EC 6.1.1.6). Catalysed by lysyl-tRNA synthetase, class II: lysU (PPSQR21_000740).
* L-Methionine => L-Methionyl-tRNA. ATP + L-Methionine + tRNA(Met) <=> AMP + Diphosphate + L-Methionyl-tRNA (R03659, EC 6.1.1.10). Catalysed by methionyl-tRNA synthetase: metG (PPSQR21_030250).
* L-Methionyl-tRNA + 10-Formyltetrahydrofolate <=> Tetrahydrofolate + N-Formylmethionyl-tRNA (R03940, EC 2.1.2.9). Catalysed by methionyl-tRNA formyltransferase: fmt (PPSQR21_030800).
* L-Phenylalanine => L-Phenylalanyl-tRNA(Phe). ATP + L-Phenylalanine + tRNA(Phe) <=> AMP + Diphosphate + L-Phenylalanyl-tRNA(Phe) (R03660, EC 6.1.1.20). Catalysed by phenylalanyl-tRNA synthetase alpha chain: pheS (PPSQR21_015140); phenylalanyl-tRNA synthetase beta chain: pheT (PPSQR21_015150).
* L-Proline => L-Prolyl-tRNA(Pro). ATP + L-Proline + tRNA(Pro) <=> AMP + Diphosphate + L-Prolyl-tRNA(Pro) (R03661, EC 6.1.1.15). Catalysed by prolyl-tRNA synthetase: proS (PPSQR21_020060), PPSQR21_022970.
* L-Serine => L-Seryl-tRNA(Ser). ATP + L-Serine + tRNA(Ser) <=> AMP + Diphosphate + L-Seryl-tRNA(Ser) (R03662, EC 6.1.1.11). Catalysed by seryl-tRNA synthetase: serS (PPSQR21_000920), PPSQR21_049690.
* L-Threonine => L-Threonyl-tRNA(Thr). ATP + L-Threonine + tRNA(Thr) <=> AMP + Diphosphate + L-Threonyl-tRNA(Thr) (R03663, EC 6.1.1.3). Catalysed by threonyl-tRNA synthetase: thrS (PPSQR21_005800).
* L-Tryptophan => L-Tryptophanyl-tRNA(Trp). ATP + L-Tryptophan + tRNA(Trp) <=> AMP + Diphosphate + L-Tryptophanyl-tRNA(Trp) (R03664, EC 6.1.1.2). Catalysed by tryptophanyl-tRNA synthetase: trpS (PPSQR21_041690).
* L-Valine => L-Valyl-tRNA(Val). ATP + L-Valine + tRNA(Val) <=> AMP + Diphosphate + L-Valyl-tRNA(Val) (R03665, EC 6.1.1.9). Catalysed by valyl-tRNA synthetase: valS (PPSQR21_039160).
* L-Aspartate => L-Aspartyl-tRNA(Asp). tRNA(Asp) + L-Aspartate + ATP <=> L-Aspartyl-tRNA(Asp) + Diphosphate + AMP (R05577, EC 6.1.1.12). Catalysed by aspartyl-tRNA synthetase: aspS (PPSQR21_031730), PPSQR21_038290.
* L-Glutamate => L-Glutamyl-tRNA(Glu). tRNA(Glu) + L-Glutamate + ATP <=> L-Glutamyl-tRNA(Glu) + Diphosphate + AMP (R05578, EC 6.1.1.17, 6.1.1.24). Catalysed by glutamyl-tRNA synthetase: glnS (PPSQR21_020970); nondiscriminating glutamyl-tRNA synthetase: PPSQR21_045580.
* L-Serine => L-Seryl-tRNA(Sec). ATP + L-Serine + tRNA(Sec) <=> AMP + Diphosphate + L-Seryl-tRNA(Sec) (R08218, EC 6.1.1.11). Catalysed by seryl-tRNA synthetase: serS, PPSQR21_049690.

Other genes on the map:
* PPSQR21_001500: tRNA-Ala [K14218]
* PPSQR21_003530: tRNA-Ile [K14218]
* PPSQR21_004640: tRNA-Gly [K14218]
* PPSQR21_016910: tRNA-Gly [K14218]
* PPSQR21_044920: tRNA-Leu [K14218]
* PPSQR21_045720: tRNA-Met [K14218]
* PPSQR21_051080: tRNA-Ala [K14218]
* PPSQR21_001860: tRNA-Ser [K14219]
* PPSQR21_003700: tRNA-Cys [K14219]
* PPSQR21_004770: tRNA-Gly [K14219]
* PPSQR21_038790: tRNA-Thr [K14219]
* PPSQR21_039360: tRNA-Val [K14219]
* PPSQR21_039820: tRNA-Gly [K14219]
* PPSQR21_044810: tRNA-Asn [K14219]
* PPSQR21_003540: tRNA-Ala [K14220]
* PPSQR21_004650: tRNA-Ala [K14220]
* PPSQR21_012880: tRNA-Thr [K14220]
* PPSQR21_038870: tRNA-Pro [K14220]
* PPSQR21_042570: tRNA-Leu [K14220]
* PPSQR21_044890: tRNA-Arg [K14220]
* PPSQR21_001560: tRNA-Asp [K14221]
* PPSQR21_003600: tRNA-Met [K14221]
* PPSQR21_004700: tRNA-Met [K14221]
* PPSQR21_038820: tRNA-Gln [K14221]
* PPSQR21_042520: tRNA-Trp [K14221]
* PPSQR21_003690: tRNA-Gly [K14222]
* PPSQR21_042440: tRNA-Ser [K14222]
* PPSQR21_003650: tRNA-His [K14223]
* PPSQR21_004730: tRNA-Tyr [K14223]
* PPSQR21_042460: tRNA-Val [K14223]
* PPSQR21_044850: tRNA-Met [K14223]
* PPSQR21_003570: tRNA-Ser [K14224]
* PPSQR21_004670: tRNA-Ser [K14224]
* PPSQR21_012920: tRNA-Ser [K14224]
* PPSQR21_038850: tRNA-Gly [K14224]
* PPSQR21_042550: tRNA-Gly [K14224]
* PPSQR21_044870: tRNA-Lys [K14224]
* PPSQR21_003680: tRNA-Leu [K14225]
* PPSQR21_003720: tRNA-Pro [K14225]
* PPSQR21_004760: tRNA-Leu [K14225]
* PPSQR21_004800: tRNA-Pro [K14225]
* PPSQR21_014560: tRNA-Pro [K14225]
* PPSQR21_038800: tRNA-Glu [K14225]
* PPSQR21_042450: tRNA-Glu [K14225]
* PPSQR21_044790: tRNA-Arg [K14225]
* PPSQR21_044820: tRNA-Ser [K14225]
* PPSQR21_003640: tRNA-Tyr [K14226]
* PPSQR21_042470: tRNA-Met [K14226]
* PPSQR21_001490: tRNA-Ile [K14227]
* PPSQR21_003520: tRNA-Arg [K14227]
* PPSQR21_044930: tRNA-Pro [K14227]
* PPSQR21_003670: tRNA-Lys [K14228]
* PPSQR21_004750: tRNA-Lys [K14228]
* PPSQR21_004780: tRNA-Arg [K14228]
* PPSQR21_012940: tRNA-Lys [K14228]
* PPSQR21_012990: tRNA-Leu [K14228]
* PPSQR21_017330: tRNA-Lys [K14228]
* PPSQR21_018180: tRNA-Leu [K14228]
* PPSQR21_031970: tRNA-Ala [K14228]
* PPSQR21_038780: tRNA-Asn [K14228]
* PPSQR21_042430: tRNA-Asn [K14228]
* PPSQR21_044830: tRNA-Glu [K14228]
* PPSQR21_001590: tRNA-Lys [K14229]
* PPSQR21_003660: tRNA-Gln [K14229]
* PPSQR21_004740: tRNA-Gln [K14229]
* PPSQR21_012930: tRNA-Glu [K14229]
* PPSQR21_016920: tRNA-Ala [K14229]
* PPSQR21_038810: tRNA-Val [K14229]
* PPSQR21_044840: tRNA-Val [K14229]
* PPSQR21_001530: tRNA-Met [K14230]
* PPSQR21_003550: tRNA-Asn [K14230]
* PPSQR21_003590: tRNA-Val [K14230]
* PPSQR21_004690: tRNA-Val [K14230]
* PPSQR21_033210: tRNA-Ile [K14230]
* PPSQR21_038830: tRNA-Lys [K14230]
* PPSQR21_042530: tRNA-His [K14230]
* PPSQR21_001570: tRNA-Phe [K14231]
* PPSQR21_003610: tRNA-Asp [K14231]
* PPSQR21_042510: tRNA-Tyr [K14231]
* PPSQR21_003710: tRNA-Arg [K14232]
* PPSQR21_004790: tRNA-Leu [K14232]
* PPSQR21_014240: tRNA-Leu [K14232]
* PPSQR21_038770: tRNA-Ala [K14232]
* PPSQR21_044800: tRNA-Arg [K14232]
* PPSQR21_000930: tRNA-Ser [K14233]
* PPSQR21_001520: tRNA-Ser [K14233]
* PPSQR21_003560: tRNA-Met [K14233]
* PPSQR21_004660: tRNA-Asn [K14233]
* PPSQR21_012890: tRNA-Asn [K14233]
* PPSQR21_038860: tRNA-Arg [K14233]
* PPSQR21_042560: tRNA-Cys [K14233]
* PPSQR21_051600: tRNA-Leu [K14233]
* PPSQR21_001550: tRNA-Thr [K14234]
* PPSQR21_003620: tRNA-Phe [K14234]
* PPSQR21_004710: tRNA-Asp [K14234]
* PPSQR21_005090: tRNA-Gly [K14234]
* PPSQR21_042500: tRNA-Thr [K14234]
* PPSQR21_044880: tRNA-Gly [K14234]
* PPSQR21_042480: tRNA-Asp [K14235]
* PPSQR21_001580: tRNA-Tyr [K14236]
* PPSQR21_003630: tRNA-Thr [K14236]
* PPSQR21_004720: tRNA-Thr [K14236]
* PPSQR21_042490: tRNA-Phe [K14236]
* PPSQR21_001540: tRNA-Val [K14237]
* PPSQR21_003580: tRNA-Glu [K14237]
* PPSQR21_004680: tRNA-Glu [K14237]
* PPSQR21_031360: tRNA-Leu [K14237]
* PPSQR21_038840: tRNA-Leu [K14237]
* PPSQR21_042540: tRNA-Gln [K14237]
* PPSQR21_044860: tRNA-Asp [K14237]
